# Pentose phosphate pathway - Rhodococcus sp. NJ-530
KEGG pathway rhon00030
Organism: Rhodococcus sp. NJ-530 (Prokaryotes > Bacteria > Actinomycetota > Rhodococcus)
Derived from the reference map by orthology, which does not show that the pathway is active here.
Only part of this genome's gene assignments is listed here.
Class: Metabolism > Carbohydrate metabolism

[Pentose phosphate pathway, oxidative phase, glucose-6P => ribulose-5P (module M00006, partly present)]
1. beta-D-Glucose 6-phosphate => D-Glucono-1,5-lactone 6-phosphate. Reaction R02736 or R10907.
2. D-Glucono-1,5-lactone 6-phosphate => 6-Phospho-D-gluconate. D-Glucono-1,5-lactone 6-phosphate + H2O <=> 6-Phospho-D-gluconate (R02035, EC 3.1.1.31). Catalysed by 6-phosphogluconolactonase: pgl (EHW12_14770).
3. 6-Phospho-D-gluconate => D-Ribulose 5-phosphate. 6-Phospho-D-gluconate + NADP+ <=> D-Ribulose 5-phosphate + CO2 + NADPH + H+ (R01528, EC 1.1.1.44). Catalysed by 6-phosphogluconate dehydrogenase: gnd (EHW12_00015), gndA (EHW12_15075). Alternatively: 6-Phospho-D-gluconate + NAD+ <=> D-Ribulose 5-phosphate + CO2 + NADH + H+ (R10221, EC 1.1.1.343). Catalysed by 6-phosphogluconate dehydrogenase: gnd, gndA.

[Further reactions]
  D-Ribulose 5-phosphate <=> D-Ribose 5-phosphate. D-Ribose 5-phosphate <=> D-Ribulose 5-phosphate (R01056, EC 5.3.1.6). Catalysed by ribose 5-phosphate isomerase B: EHW12_18785.
  Sedoheptulose 7-phosphate + D-Glyceraldehyde 3-phosphate <=> D-Erythrose 4-phosphate + D-Fructose 6-phosphate (R08575, EC 2.2.1.2). Catalysed by transaldolase: tal (EHW12_14785).
  D-Fructose 1,6-bisphosphate => D-Fructose 6-phosphate. D-Fructose 1,6-bisphosphate + H2O <=> D-Fructose 6-phosphate + Orthophosphate (R00762, EC 3.1.3.11). Catalysed by fructose-1,6-bisphosphatase II: glpX (EHW12_21035).

[Modules complete in this genome]
  Pentose phosphate pathway, non-oxidative phase, fructose-6P => ribose-5P (M00007)
